One subsystem of Lactobacillus sakei subsp. sakei DSM 20017 = JCM 1157 strain LT-13 (Tjmoutinho/Lactobacillus), a genome-scale metabolic model of Latilactobacillus sakei subsp. sakei DSM 20017 = JCM 1157: 3 reactions and 3 genes.
The model file names no subsystems; reactions are grouped by the subsystem or pathway that their identifiers have in BiGG, VMH, KEGG or MetaCyc, so a group may be only a fragment of its pathway.

- H2O + N-Formyl-L-aspartate <-> L-Aspartate + Formate in the cytosol. N-Formyl-L-aspartate amidohydrolase (EC 3.5.1.15, 3.5.1.8), encoded by 1423833_._5_._peg_._669.
- L-Glutamate + Formamide -> H2O + N-Formimino-L-glutamate in the cytosol. N-Formimino-L-glutamate formiminohydrolase (EC 3.5.3.8), encoded by 1423833_._5_._peg_._1762.
- L-Glutamate + 5-Formiminotetrahydrofolate <-> Tetrahydrofolate + N-Formimino-L-glutamate in the cytosol. 5-Formiminotetrahydrofolate:L-glutamate N-formiminotransferase (EC 2.1.2.5), encoded by 1423833_._5_._peg_._1737.

Subsystem: Histidine metabolism